Terpenoid backbone biosynthesis in Saccharomyces cerevisiae S288C
Subsystem of The Consensus Genome-Scale Metabolic Model of Yeast (hongzhonglu/digital_cell_course), a genome-scale metabolic model of Saccharomyces cerevisiae S288C. It holds 12 reactions and 11 genes.

reaction | equation | compartment | EC | gene rule | PMID
hydroxymethylglutaryl CoA synthase | acetoacetyl-CoA + acetyl-CoA + H2O => 3-hydroxy-3-methylglutaryl-CoA + CoA + H+ | cytoplasm | 2.3.3.10 | ERG13 [YML126C] | -
hydroxymethylglutaryl CoA reductase | 3-hydroxy-3-methylglutaryl-CoA + 2 H+ + 2 NADPH => (R)-mevalonate + CoA + 2 NADP(+) | cytoplasm | 1.1.1.34 | HMG2 [YLR450W] or HMG1 [YML075C] | -
mevalonate kinase (atp) | (R)-mevalonate + ATP => (R)-5-phosphomevalonic acid + ADP + H+ | cytoplasm | 2.7.1.36 | ERG12 [YMR208W] | -
phosphomevalonate kinase | (R)-5-phosphomevalonic acid + ATP => (R)-5-diphosphomevalonic acid + ADP | cytoplasm | 2.7.4.2 | ERG8 [YMR220W] | -
mevalonate pyrophoshate decarboxylase | (R)-5-diphosphomevalonic acid + ATP => ADP + CO2 + isopentenyl diphosphate + phosphate | cytoplasm | 4.1.1.33 | MVD1 [YNR043W] | -
dimethylallyltranstransferase | isopentenyl diphosphate + prenyl diphosphate(3-) => diphosphate + geranyl diphosphate | cytoplasm | 2.5.1.1, 2.5.1.10 | ERG20 [YJL167W] | -
geranyltranstransferase | geranyl diphosphate + isopentenyl diphosphate => farnesyl diphosphate + diphosphate | cytoplasm | 2.5.1.1, 2.5.1.10 | ERG20 [YJL167W] | -
farnesyltranstransferase | farnesyl diphosphate + isopentenyl diphosphate => geranylgeranyl diphosphate + diphosphate | cytoplasm | 2.5.1.-, 2.5.1.1, 2.5.1.10, 2.5.1.29 | BTS1 [YPL069C] | 7665600
isopentenyl-diphosphate D-isomerase | isopentenyl diphosphate <=> prenyl diphosphate(3-) | cytoplasm | 5.3.3.2 | IDI1 [YPL117C] | -
hydroxymethylglutaryl CoA synthase | acetoacetyl-CoA + acetyl-CoA + H2O => 3-hydroxy-3-methylglutaryl-CoA + CoA + H+ | mitochondrion | 2.3.3.10 | ERG13 [YML126C] | -
trans-pentaprenyltranstransferase | isopentenyl diphosphate + pentaprenyl diphosphate => diphosphate + hexaprenyl diphosphate | mitochondrion | 2.5.1.- | COQ1 [YBR003W] | 2198286
S-Adenosyl-L-methionine:protein-C-terminal-S-farnesyl-L-cysteine O-methyltransferase | S-adenosyl-L-methionine + Protein C-terminal S-farnesyl-L-cysteine <=> S-adenosyl-L-homocysteine + Protein C-terminal S-farnesyl-L-cysteine methyl ester | cytoplasm | 2.1.1.100 | STE14 [YDR410C] | -

Genes: ERG20, BTS1, HMG2, HMG1, ERG13, IDI1, ERG12, MVD1, ERG8, COQ1, STE14